Cardiolipin Biosynthesis CL(10:0/16:1(9Z)/18:0/28:1(11Z)) (SMP0004727, PW005525)

Organism: Saccharomyces cerevisiae
Category: Metabolite Pathway / Metabolic

Summary:
The biosynthesis of cardiolipin (CL) begins in the endoplasmic reticulum. Glycerone phosphate interacts with an NADPH resulting in the release of NADP and glycerol 3-phosphate. Glycerol 3-phosphate reacts with glycerol-3-phosphate O-acyltransferase resulting in the release of 1-acyl-sn-glycerol 3-phosphate (lysophosphatidic acid or LysoPA). The resulting compound reacts with an acyl-CoA via lysophosphatidate acyltransferase, resulting in the release of a phosphatidic acid (PA or 1,2-diacyl-sn-glycerol 3-phosphate). Phosphatidic acid is transported to the mitochondrial outer membrane. Once in, it gets transported into the mitochondrial inner membrane. The phosphatidic acid reacts with cytidine triphosphate through a phosphatidate cytidyltransferase resulting in the release of a CDP-diacylglycerol (CDP-DG). The resulting compound reacts with a glycerol 3-phosphate through a CDP-diacylglycerol-glycerol-3-phosphate 3-phosphatidyltransferase resulting in the release of cytidine monophosphate and phosphatidylglycerophosphate (PGP). PGP reacts with phosphatidylglycerophosphatase GEP4 resulting in the release of phosphatidylglycerol (PG). PG reacts with a CDP-DG through a cardiolipin synthase resulting in the release of CL and cytidine monophosphate. Cardiolipin remodelling begins with the removal of an acyl chain to form 1-monolysocardiolipin (1-MLCL) via the lipase Cld1p. This is followed by the enzyme Taz1p transferring an acyl chain from a phospholipid (e.g. phosphatidylcholine) to reform cardiolipin.

Steps:
1. Hydrogen Ion + Glycerone phosphate + NADPH => NADP + Glycerol 3-phosphate
2. (2E)-Hexadecenoyl-CoA + Glycerol 3-phosphate => Coenzyme A + 1-palmitoylglycerol 3-phosphate; catalysed by Glycerol-3-phosphate O-acyltransferase (GPT2, SCT1)
3. Palmityl-CoA + 1-palmitoylglycerol 3-phosphate => Coenzyme A + PA(10:0/16:1(9Z)); catalysed by oleoyl-CoA: lysophosphatidate acyltransferase (LOA1, ALE1, TGL4, SLC1, TGL5)
4. Transport: PA(10:0/16:1(9Z)) [Mitochondrial Outer Membrane] => PA(10:0/16:1(9Z)) [Inner Membrane]; transporter: Ups1/Mdm35p heterodimer (UPS1, MDM35)
5. Transport: PA(10:0/16:1(9Z)) [Endoplasmic Reticulum] => PA(10:0/16:1(9Z)) [Mitochondrial Outer Membrane]; transporter: ERMES COMPLEX (MMM1, MDM12, MDM10, MDM34)
6. PA(10:0/16:1(9Z)) + Cytidine triphosphate + Hydrogen Ion => CDP-DG(10:0/16:1(9Z)) + Pyrophosphate; catalysed by Phosphatidate cytidylyltransferase (CDS1, TAM41); EC 2.7.7.41
7. CDP-DG(10:0/16:1(9Z)) + Glycerol 3-phosphate => Cytidine monophosphate + PGP(16:0/16:0) + Hydrogen Ion; catalysed by CDP-diacylglycerol--glycerol-3-phosphate 3-phosphatidyltransferase (PGS1); EC 2.7.8.5
8. Water + PGP(16:0/16:0) => PG(16:0/16:0) + Phosphate; catalysed by Phosphatidylglycerophosphatase GEP4, mitochondrial (GEP4); EC 3.1.3.27
9. CDP-DG(18:0/28:1(11Z)) + PG(16:0/16:0) => Cytidine monophosphate + Hydrogen Ion + CL(10:0/16:1(9Z)/18:0/28:1(11Z)); catalysed by Cardiolipin synthase (CMP-forming) (CRD1); EC 2.7.8.41
10. CL(10:0/16:1(9Z)/18:0/28:1(11Z)) => CL(10:0/16:1(9Z)/18:0/28:1(11Z)) (the change is not specified)
11. CL(10:0/16:1(9Z)/18:0/28:1(11Z)) => 1-MLCL(0:0/10:0/16:1(9Z)/18:0); catalysed by lipase Cldp1 (CENPK1137D_3078)
12. 1-MLCL(0:0/10:0/16:1(9Z)/18:0) => 2-MLCL(10:0/16:1(9Z)/18:0/0:0)
13. 2-MLCL(10:0/16:1(9Z)/18:0/0:0) => 2-MLCL(10:0/16:1(9Z)/18:0/0:0) (the change is not specified)
14. 2-MLCL(10:0/16:1(9Z)/18:0/0:0) => CL(10:0/16:1(9Z)/18:0/28:1(11Z)); catalysed by transacylase Taz1p (CENPK1137D_1833)

Proteins:
Glycerol-3-phosphate O-acyltransferase 2 (GPT2, P36148); Glycerol-3-phosphate O-acyltransferase 1 (SCT1, P32784); acyl-CoA:lyso-phospholipid acyltransferase (ALE1, Q08548); Probable 1-acyl-sn-glycerol-3-phosphate acyltransferase (SLC1, P33333); Lipase 4 (TGL4, P36165); Lysophosphatidic acid:oleoyl-CoA acyltransferase 1 (LOA1, Q06508); Lipase 5 (TGL5, Q12043); CDP-diacylglycerol--glycerol-3-phosphate 3-phosphatidyltransferase (PGS1, P25578); Phosphatidate cytidylyltransferase, mitochondrial (TAM41, P53230); Phosphatidylglycerophosphatase GEP4, mitochondrial (GEP4, P38812); Protein UPS1, mitochondrial (UPS1, Q05776); Mitochondrial distribution and morphology protein 34 (MDM34, P53083); Phosphatidate cytidylyltransferase (CDS1, P38221); Mitochondrial distribution and morphology protein 35 (MDM35, O60200); Maintenance of mitochondrial morphology protein 1 (MMM1, P41800); Mitochondrial distribution and morphology protein 10 (MDM10, P18409); Mitochondrial distribution and morphology protein 12 (MDM12, Q92328); Cardiolipin synthase (CMP-forming) (CRD1, Q07560); lipase Cldp1 (CENPK1137D_3078, N1P9W4); transacylase Taz1p (CENPK1137D_1833, N1NWI7)

Metabolites:
(2E)-Hexadecenoyl-CoA; 1-MLCL(0:0/10:0/16:1(9Z)/18:0); 1-palmitoylglycerol 3-phosphate; 2-MLCL(10:0/16:1(9Z)/18:0/0:0); CDP-DG(10:0/16:1(9Z)); CDP-DG(18:0/28:1(11Z)); CL(10:0/16:1(9Z)/18:0/28:1(11Z)); Coenzyme A; Cytidine monophosphate; Cytidine triphosphate; Glycerol 3-phosphate; Glycerone phosphate; Hydrogen Ion; NADP; NADPH; PA(10:0/16:1(9Z)); PG(16:0/16:0); PGP(16:0/16:0); Palmityl-CoA; Phosphate; Pyrophosphate; Water

References:
PMID 8196651, PMID 7961476, PMID 15210723, PMID 7476212, PMID 8789261, PMID 9169874, PMID 11544256, PMID 8196765, PMID 24374639, PMID 7608137, PMID 1332308, PMID 8972579, PMID 8203164